A KEGG organism pathway
Organism: Sphingobacterium sp. ML3W (Prokaryotes > Bacteria > Bacteroidota > Sphingobacterium)
The steps and any description are KEGG's general ones. This genome's genes are matched to them by orthology.

Genes:
KO02_02655: endonuclease III [K10773; EC 3.2.2.-, 4.2.99.18]
KO02_21210: uracil-DNA glycosylase [K03648; EC 3.2.2.27]
KO02_02020: adenine glycosylase [K03575; EC 3.2.2.31]
KO02_20790: DNA-3-methyladenine glycosylase [K01246; EC 3.2.2.20]
KO02_20810: exodeoxyribonuclease III [K01142; EC 3.1.11.2]
KO02_23360: DNA polymerase I [K02335; EC 2.7.7.7]
KO02_19870: recombinase RecJ [K07462; EC 3.1.-.-]
KO02_07165: DNA ligase [K01972; EC 6.5.1.2]

Name of this pathway: Base excision repair - Sphingobacterium sp. ML3W
KEGG pathway sht03410
Class: Genetic Information Processing > Replication and repair
